model (cdalldorf/coralme): Murein Recycling
Organism: an organism or community that the file does not name
30 reactions and 20 genes.
The model file names no subsystems; reactions are grouped by the subsystem or pathway that their identifiers have in BiGG, VMH, KEGG or MetaCyc, so a group may be only a fragment of its pathway.

reaction | equation | compartment | EC | gene rule | PMID
ALAALAD: D-alanine-D-alanine dipeptidase | D-Alanyl-D-alanine + H2O -> 2 D-Alanine | cytosol | 3.4.13.22 | G_PA14_15160 | -
MDDEP2pp: Murein D,D-endopeptidase (murein3px4p) (periplasm) | H2O + Two disacharide linked murein units, tripeptide crosslinked tetrapeptide (A2pm->D-ala) (middle of chain) -> Two linked disacharide tetrapeptide and tripeptide murein units (uncrosslinked, middle of chain) | periplasm | 3.4.16.4, 3.4.21.- | G_PA14_24690 or G_PA14_53020 | -
MLTGY2pp: Murein lytic transglycosylase (murein4p3p) (periplasm) | Two linked disacharide tetrapeptide and tripeptide murein units (uncrosslinked, middle of chain) -> N-Acetyl-D-glucosamine(anhydrous)N-Acetylmuramyl-tripeptide + N-Acetyl-D-glucosamine(anhydrous)N-Acetylmuramyl-tetrapeptide | periplasm | 3.2.1.- | G_PA14_12080 or G_PA14_15720 or G_PA14_25000 or G_PA14_41090 or G_PA14_48520 or G_PA14_57730 | -
AGM3PApp: N-Acetyl-D-glucosamine(anhydrous)N-Acetylmuramyl-tripeptide amidase (periplasm) | N-Acetyl-D-glucosamine(anhydrous)N-Acetylmuramyl-tripeptide + H2O -> L-alanine-D-glutamate-meso-2,6-diaminoheptanedioate + N-Acetyl-D-glucosamine(anhydrous)N-Acetylmuramic acid | periplasm | 3.5.1.28 | G_PA14_65370 | -
3PEPTabcpp: Tripeptide (LalaDgluMdap) transport via ABC system (periplasm) | L-alanine-D-glutamate-meso-2,6-diaminoheptanedioate [periplasm] + ATP [cytosol] + H2O [cytosol] -> L-alanine-D-glutamate-meso-2,6-diaminoheptanedioate [cytosol] + ADP [cytosol] + H+ [cytosol] + Phosphate [cytosol] | several | - | G_PA14_41130 or G_PA14_41140 or G_PA14_41150 or G_PA14_41160 | -
UM3PL: UDP-N-acetylmuramate:L-alanyl-gamma-D-glutamyl-meso-diaminopimelate ligase | L-alanine-D-glutamate-meso-2,6-diaminoheptanedioate + ATP + UDP-N-acetylmuramate -> ADP + H+ + Phosphate + UDP-N-acetylmuramoyl-L-alanyl-D-gamma-glutamyl-meso-2,6-diaminopimelate | cytosol | 6.3.2.- | G_PA14_11845 | -
AGMt2pp: GlcNAc-anhMurNAc transport in via proton symport (periplasm) | N-Acetyl-D-glucosamine(anhydrous)N-Acetylmuramic acid [periplasm] + H+ [periplasm] -> N-Acetyl-D-glucosamine(anhydrous)N-Acetylmuramic acid [cytosol] + H+ [cytosol] | several | - | G_PA14_57100 | -
AGMH: N-Acetyl-D-glucosamine(anhydrous)N-Acetylmuramyl beta -1,4-N-acetylglucosaminidase | N-Acetyl-D-glucosamine(anhydrous)N-Acetylmuramic acid + H2O -> N-Acetyl-D-glucosamine + 1,6-anhydrous-N-Acetylmuramate | cytosol | 3.2.1.52 | G_PA14_25195 | -
ANHMK: 1,6-anhydrous-N-Acetylmuramate kinase | 1,6-anhydrous-N-Acetylmuramate + ATP + H2O -> N-acetylmuramate 6-phosphate + ADP + H+ | cytosol | 2.7.1.170 | G_PA14_08520 | -
AGM3Pt2pp: GlcNAc-anhMurNAc tripeptide transport in via proton symport (periplasm) | N-Acetyl-D-glucosamine(anhydrous)N-Acetylmuramyl-tripeptide [periplasm] + H+ [periplasm] -> N-Acetyl-D-glucosamine(anhydrous)N-Acetylmuramyl-tripeptide [cytosol] + H+ [cytosol] | several | - | G_PA14_57100 | -
AGM3PA: N-Acetyl-D-glucosamine(anhydrous)N-Acetylmuramyl-tripeptide amidase | N-Acetyl-D-glucosamine(anhydrous)N-Acetylmuramyl-tripeptide + H2O -> L-alanine-D-glutamate-meso-2,6-diaminoheptanedioate + N-Acetyl-D-glucosamine(anhydrous)N-Acetylmuramic acid | cytosol | - | G_PA14_58670 | -
AGM3PH: N-Acetyl-D-glucosamine(anhydrous)N-Acetylmuramyl-tripeptide beta -1,4-N-acetylglucosaminidase | N-Acetyl-D-glucosamine(anhydrous)N-Acetylmuramyl-tripeptide + H2O -> N-Acetyl-D-glucosamine + 1,6-anhydrous-N-Acetylmuramyl-tripeptide | cytosol | 3.2.1.52 | G_PA14_25195 | -
AM3PA: Anhydrous-N-Acetylmuramyl-tripeptide amidase | 1,6-anhydrous-N-Acetylmuramyl-tripeptide + H2O -> L-alanine-D-glutamate-meso-2,6-diaminoheptanedioate + 1,6-anhydrous-N-Acetylmuramate | cytosol | - | G_PA14_58670 | -
AGM4PApp: N-Acetyl-D-glucosamine(anhydrous)N-Acetylmuramyl-tetrapeptide amidase (periplasm) | N-Acetyl-D-glucosamine(anhydrous)N-Acetylmuramyl-tetrapeptide + H2O -> L-alanine-D-glutamate-meso-2,6-diaminoheptanedioate-D-alanine + N-Acetyl-D-glucosamine(anhydrous)N-Acetylmuramic acid | periplasm | 3.5.1.28 | G_PA14_65370 | -
4PEPTabcpp: Tetrapeptide (LalaDgluMdapDala) transport via ABC system (periplasm) | L-alanine-D-glutamate-meso-2,6-diaminoheptanedioate-D-alanine [periplasm] + ATP [cytosol] + H2O [cytosol] -> L-alanine-D-glutamate-meso-2,6-diaminoheptanedioate-D-alanine [cytosol] + ADP [cytosol] + H+ [cytosol] + Phosphate [cytosol] | several | - | G_PA14_41130 or G_PA14_41140 or G_PA14_41150 or G_PA14_41160 | -
4PCP: Tetrapeptide L,D-carboxypeptidase | L-alanine-D-glutamate-meso-2,6-diaminoheptanedioate-D-alanine + H2O -> L-alanine-D-glutamate-meso-2,6-diaminoheptanedioate + D-Alanine | cytosol | 3.4.17.13 | G_PA14_68670 | -
UM4PL: UDP-N-acetylmuramate:L-alanyl-gamma-D-glutamyl-meso-diaminopimelate-D-alanine ligase | L-alanine-D-glutamate-meso-2,6-diaminoheptanedioate-D-alanine + ATP + UDP-N-acetylmuramate -> ADP + H+ + Phosphate + UDP-N-acetylmuramoyl-L-alanyl-D-gamma-glutamyl-meso-2,6-diaminopimelate-D-alanine | cytosol | 6.3.2.- | G_PA14_11845 | -
UM4PCP: UDP-N-acetylmuramoyl-L-alanyl-D-gamma-glutamyl-meso-2,6-diaminopimelate-D-alanine L,D-carboxypeptidase | H2O + UDP-N-acetylmuramoyl-L-alanyl-D-gamma-glutamyl-meso-2,6-diaminopimelate-D-alanine -> D-Alanine + UDP-N-acetylmuramoyl-L-alanyl-D-gamma-glutamyl-meso-2,6-diaminopimelate | cytosol | 3.4.17.13 | G_PA14_68670 | -
AGM4Pt2pp: GlcNAc-anhMurNAc tetrapeptide transport in via proton symport (periplasm) | N-Acetyl-D-glucosamine(anhydrous)N-Acetylmuramyl-tetrapeptide [periplasm] + H+ [periplasm] -> N-Acetyl-D-glucosamine(anhydrous)N-Acetylmuramyl-tetrapeptide [cytosol] + H+ [cytosol] | several | - | G_PA14_57100 | -
AGM4PA: N-Acetyl-D-glucosamine(anhydrous)N-Acetylmuramyl-tetrapeptide amidase | N-Acetyl-D-glucosamine(anhydrous)N-Acetylmuramyl-tetrapeptide + H2O -> L-alanine-D-glutamate-meso-2,6-diaminoheptanedioate-D-alanine + N-Acetyl-D-glucosamine(anhydrous)N-Acetylmuramic acid | cytosol | - | G_PA14_58670 | -
AGM4PCP: N-Acetyl-D-glucosamine(anhydrous)N-Acetylmuramyl-tetrapeptide L,D-carboxypeptidase | N-Acetyl-D-glucosamine(anhydrous)N-Acetylmuramyl-tetrapeptide + H2O -> D-Alanine + N-Acetyl-D-glucosamine(anhydrous)N-Acetylmuramyl-tripeptide | cytosol | 3.4.17.13 | G_PA14_68670 | -
AGM4PH: N-Acetyl-D-glucosamine(anhydrous)N-Acetylmuramyl-tetrapeptide beta -1,4-N-acetylglucosaminidase | N-Acetyl-D-glucosamine(anhydrous)N-Acetylmuramyl-tetrapeptide + H2O -> N-Acetyl-D-glucosamine + 1,6-anhydrous-N-Acetylmuramyl-tetrapeptide | cytosol | 3.2.1.52 | G_PA14_25195 | -
AM4PA: Anhydrous-N-Acetylmuramyl-tetrapeptide amidase | 1,6-anhydrous-N-Acetylmuramyl-tetrapeptide + H2O -> L-alanine-D-glutamate-meso-2,6-diaminoheptanedioate-D-alanine + 1,6-anhydrous-N-Acetylmuramate | cytosol | - | G_PA14_58670 | -
AM4PCP: Anhydrous-N-Acetylmuramyl-tetrapeptide L,D-carboxypeptidase | 1,6-anhydrous-N-Acetylmuramyl-tetrapeptide + H2O -> D-Alanine + 1,6-anhydrous-N-Acetylmuramyl-tripeptide | cytosol | 3.4.17.13 | G_PA14_68670 | -
MDDEP3pp: Murein D,D-endopeptidase (murein5px4p) (periplasm) | H2O + Two disacharide linked murein units, pentapeptide crosslinked tetrapeptide (A2pm->D-ala) (middle of chain) -> Two linked disacharide pentapeptide and tetrapeptide murein units (uncrosslinked, middle of chain) | periplasm | 3.4.16.4, 3.4.21.- | G_PA14_24690 or G_PA14_53020 | -
MDDEP4pp: Murein D,D-endopeptidase (murein4px4px4p) (periplasm) | H2O + Three disacharide linked murein units (tetrapeptide crosslinked tetrapeptide (A2pm->D-ala) & tetrapeptide corsslinked tetrapeptide (A2pm->D-ala)) (middle of chain) -> Three disacharide linked murein units (tetrapeptide crosslinked tetrapeptide (A2pm->D-ala), one uncrosslinked tetrapaptide) (middle of chain) | periplasm | 3.4.16.4, 3.4.21.- | G_PA14_24690 or G_PA14_53020 | -
MLTGY4pp: Murein lytic transglycosylase (murein4px4p4p) (periplasm) | Three disacharide linked murein units (tetrapeptide crosslinked tetrapeptide (A2pm->D-ala), one uncrosslinked tetrapaptide) (middle of chain) -> N-Acetyl-D-glucosamine(anhydrous)N-Acetylmuramyl-tetrapeptide + Two disacharide linked murein units, tetrapeptide corsslinked tetrapeptide (A2pm->D-ala) (middle of chain) | periplasm | 3.2.1.- | G_PA14_12080 or G_PA14_15720 or G_PA14_25000 or G_PA14_41090 or G_PA14_48520 or G_PA14_57730 | -
MDDEP1pp: Murein D,D-endopeptidase (murein4px4p) (periplasm) | H2O + Two disacharide linked murein units, tetrapeptide corsslinked tetrapeptide (A2pm->D-ala) (middle of chain) -> Two linked disacharide tetrapeptide murein units (uncrosslinked, middle of chain) | periplasm | 3.4.16.4, 3.4.21.- | G_PA14_24690 or G_PA14_53020 | -
MLTGY1pp: Murein lytic transglycosylase (murein4p4p) (periplasm) | Two linked disacharide tetrapeptide murein units (uncrosslinked, middle of chain) -> 2 N-Acetyl-D-glucosamine(anhydrous)N-Acetylmuramyl-tetrapeptide | periplasm | 3.2.1.- | G_PA14_12080 or G_PA14_15720 or G_PA14_25000 or G_PA14_41090 or G_PA14_48520 or G_PA14_57730 | -
MLTGY3pp: Murein lytic transglycosylase (murein3p3p) (periplasm) | Two linked disacharide tripeptide murein units (uncrosslinked, middle of chain) -> 2 N-Acetyl-D-glucosamine(anhydrous)N-Acetylmuramyl-tripeptide | periplasm | 3.2.1.- | G_PA14_12080 or G_PA14_15720 or G_PA14_25000 or G_PA14_41090 or G_PA14_48520 or G_PA14_57730 | -